Cecum.out.p_ctg.gfa.seq.fa.len.linear.fa.bin.762 (ParkinsonLab/ChickenGIT_modeling): fatty acid elongation -- saturated
Organism: an organism or community that the file does not name
50 reactions and 6 genes.

1. Dodecanoyl-[acyl-carrier protein]:malonyl-CoA C-acyltransferase(decarboxylating, oxoacyl- and enoyl-reducing) (rxn05324_c0), EC 2.3.1.85, 2.3.1.86
   H+ + NADH + (2E)-Dodecenoyl-[acp] => NAD + Dodecanoyl-ACP  (cytosol)
   Genes: sequence_2_485817_487370 or sequence_2_850500_851165 or sequence_2_856908_857672

2. dodecanoyl-[acyl-carrier-protein]:malonyl-[acyl-carrier-protein] C-acyltransferase (decarboxylating) (rxn05345_c0), EC 2.3.1.179, 2.3.1.41
   H+ + Dodecanoyl-ACP + Malonyl-acyl-carrierprotein- => CO2 + 3-oxotetradecanoyl-acp + ACP  (cytosol)
   Genes: sequence_2_485817_487370 or sequence_2_848265_849179 or sequence_2_850500_851165 or sequence_2_851196_852434

3. (3R)-3-Hydroxybutanoyl-[acyl-carrier-protein] hydro-lyase (rxn05329_c0), EC 4.2.1.59, 4.2.1.58, 4.2.1.60, 4.2.1.61
   (R)-3-Hydroxybutanoyl-[acyl-carrier protein] => H2O + But-2-enoyl-[acyl-carrier protein]  (cytosol)

4. Butyryl-[acyl-carrier protein]:malonyl-CoA C-acyltransferase(decarboxylating, oxoacyl- and enoyl-reducing) (rxn05322_c0), EC 2.3.1.85, 2.3.1.86
   H+ + NADH + But-2-enoyl-[acyl-carrier protein] => NAD + Butyryl-ACP  (cytosol)
   Genes: sequence_2_485817_487370 or sequence_2_850500_851165 or sequence_2_856908_857672

5. butyryl-[acyl-carrier protein]:malonyl-[acyl-carrier-protein] C-acyltransferase (decarboxylating) (rxn05346_c0), EC 2.3.1.179, 2.3.1.41
   H+ + Butyryl-ACP + Malonyl-acyl-carrierprotein- => CO2 + 3-Oxohexanoyl-[acp] + ACP  (cytosol)
   Genes: sequence_2_485817_487370 or sequence_2_848265_849179 or sequence_2_850500_851165 or sequence_2_851196_852434

6. 3-hydroxyacyl-[acyl-carrier-protein] dehydratase (n-C4:0) (rxn07981_c0), EC 4.2.1.59, 4.2.1.58, 4.2.1.60, 4.2.1.61
   (R)-3-Hydroxyacyl-[acyl-carrier protein] <=> H2O + But-2-enoyl-[acyl-carrier protein]  (cytosol)

7. (3R)-3-Hydroxybutanoyl-[acyl-carrier-protein] hydro-lyase (rxn05330_c0), EC 2.3.1.85, 2.3.1.86
   D-3-Hydroxyhexanoyl-[acp] <=> H2O + (2E)-Hexenoyl-[acp]  (cytosol)
   Genes: sequence_2_485817_487370 or sequence_2_850500_851165

8. Hexanoyl-[acyl-carrier protein]:malonyl-CoA C-acyltransferase(decarboxylating, oxoacyl- and enoyl-reducing) (rxn05326_c0), EC 2.3.1.85, 2.3.1.86
   H+ + NADH + (2E)-Hexenoyl-[acp] => NAD + Hexanoyl-ACP  (cytosol)
   Genes: sequence_2_485817_487370 or sequence_2_850500_851165 or sequence_2_856908_857672

9. hexanoyl-[acyl-carrier protein]:malonyl-[acyl-carrier-protein] C-acyltransferase (decarboxylating) (rxn05350_c0), EC 2.3.1.179, 2.3.1.41
   H+ + Hexanoyl-ACP + Malonyl-acyl-carrierprotein- => CO2 + 3-oxooctanoyl-acp + ACP  (cytosol)
   Genes: sequence_2_485817_487370 or sequence_2_848265_849179 or sequence_2_850500_851165 or sequence_2_851196_852434

10. Hexanoyl-[acyl-carrier protein]:oxoacyl- and enoyl-reducing and thioester-hydrolysing) (rxn05357_c0), EC 2.3.1.86, 2.3.1.85
   H+ + NADPH + (2E)-Hexenoyl-[acp] => NADP + Hexanoyl-ACP  (cytosol)
   Genes: sequence_2_850500_851165 or sequence_2_856911_857660

11. (3R)-3-Hydroxypalmitoyl-[acyl-carrier-protein] hydro-lyase (rxn05332_c0), EC 2.3.1.85, 2.3.1.86
   R-3-hydroxypalmitoyl-acyl-carrierprotein- <=> H2O + (2E)-Hexadecenoyl-[acp]  (cytosol)
   Genes: sequence_2_485817_487370 or sequence_2_850500_851165

12. Hexadecanoyl-[acyl-carrier protein]:malonyl-CoA C-acyltransferase(decarboxylating, oxoacyl- and enoyl-reducing) (rxn05328_c0), EC 2.3.1.85, 2.3.1.86
   H+ + NADH + (2E)-Hexadecenoyl-[acp] => NAD + hexadecanoyl-acp  (cytosol)
   Genes: sequence_2_485817_487370 or sequence_2_850500_851165 or sequence_2_856908_857672

13. trans hexadecenoyl-[acp] reductase (rxn08392_c0), EC 1.3.1.9
   H+ + NADH + (2E)-Hexadecenoyl-[acp] => NAD + Palmitoyl-ACP  (cytosol)
   Genes: sequence_2_856908_857672

14. 3-oxoacyl-[acyl-carrier-protein] synthase (n-C18:0) (rxn08001_c0), EC 2.3.1.179, 2.3.1.41
   H+ + Malonyl-acyl-carrierprotein- + Palmitoyl-ACP => CO2 + ACP + 3-Oxooctadecanoyl-[acyl-carrier protein]  (cytosol)
   Genes: sequence_2_851196_852434

15. trans hexadecenoyl-[acp] reductase (NADPH, B-specific) (rxn08393_c0), EC 1.3.1.10, 1.3.1.104, 1.3.1.39
   H+ + NADPH + (2E)-Hexadecenoyl-[acp] <=> NADP + Palmitoyl-ACP  (cytosol)
   Genes: sequence_2_856911_857660

16. (3R)-3-Hydroxybutanoyl-[acyl-carrier-protein] hydro-lyase (rxn05333_c0), EC 2.3.1.85, 2.3.1.86
   (R)-3-Hydroxydecanoyl-[acyl-carrier protein] <=> H2O + (2E)-Decenoyl-[acp]  (cytosol)
   Genes: sequence_2_485817_487370 or sequence_2_850500_851165

17. Decanoyl-[acyl-carrier protein]:malonyl-CoA C-acyltransferase(decarboxylating, oxoacyl- and enoyl-reducing) (rxn05327_c0), EC 2.3.1.85, 2.3.1.86
   H+ + NADH + (2E)-Decenoyl-[acp] => NAD + Decanoyl-ACP  (cytosol)
   Genes: sequence_2_485817_487370 or sequence_2_850500_851165 or sequence_2_856908_857672

18. Decanoyl-[acyl-carrier protein]:malonyl-[acyl-carrier-protein] C-acyltransferase (decarboxylating) (rxn05348_c0), EC 2.3.1.179, 2.3.1.41
   H+ + Decanoyl-ACP + Malonyl-acyl-carrierprotein- => CO2 + 3-oxododecanoyl-acp + ACP  (cytosol)
   Genes: sequence_2_485817_487370 or sequence_2_848265_849179 or sequence_2_850500_851165 or sequence_2_851196_852434

19. (3R)-3-Hydroxybutanoyl-[acyl-carrier-protein] hydro-lyase (rxn05334_c0), EC 2.3.1.85, 2.3.1.86
   (R)-3-Hydroxyoctanoyl-[acyl-carrier protein] => H2O + (2E)-Octenoyl-[acp]  (cytosol)
   Genes: sequence_2_485817_487370 or sequence_2_850500_851165

20. Octanoyl-[acyl-carrier protein]:malonyl-CoA C-acyltransferase(decarboxylating, oxoacyl- and enoyl-reducing) (rxn05325_c0), EC 2.3.1.85, 2.3.1.86
   H+ + NADH + (2E)-Octenoyl-[acp] => NAD + Octanoyl-ACP  (cytosol)
   Genes: sequence_2_485817_487370 or sequence_2_850500_851165 or sequence_2_856908_857672

21. Octanoyl-[acyl-carrier protein]:malonyl-[acyl-carrier-protein] C-acyltransferase (decarboxylating) (rxn05343_c0), EC 2.3.1.179, 2.3.1.41
   H+ + Octanoyl-ACP + Malonyl-acyl-carrierprotein- => CO2 + 3-oxodecanoyl-acp + ACP  (cytosol)
   Genes: sequence_2_485817_487370 or sequence_2_848265_849179 or sequence_2_850500_851165 or sequence_2_851196_852434

22. Octanoyl-[acyl-carrier protein]:malonyl-CoA C-acyltransferase(decarboxylating, oxoacyl- and enoyl-reducing and thioester-hydrolysing) (rxn05352_c0), EC 2.3.1.86, 2.3.1.85
   H+ + NADPH + (2E)-Octenoyl-[acp] => NADP + Octanoyl-ACP  (cytosol)
   Genes: sequence_2_850500_851165 or sequence_2_856911_857660

23. (3R)-3-Hydroxypalmitoyl-[acyl-carrier-protein] hydro-lyase (rxn05335_c0), EC 2.3.1.85, 2.3.1.86
   HMA <=> H2O + (2E)-Tetradecenoyl-[acp]  (cytosol)
   Genes: sequence_2_485817_487370 or sequence_2_850500_851165

24. Tetradecanoyl-[acyl-carrier protein]:malonyl-CoA C-acyltransferase(decarboxylating, oxoacyl- and enoyl-reducing) (rxn05323_c0), EC 2.3.1.85, 2.3.1.86
   H+ + NADH + (2E)-Tetradecenoyl-[acp] => NAD + Myristoyl-ACP  (cytosol)
   Genes: sequence_2_485817_487370 or sequence_2_850500_851165 or sequence_2_856908_857672

25. Tetradecanoyl-[acyl-carrier protein]:malonyl-[acyl-carrier-protein] C-acyltransferase (decarboxylating) (rxn05344_c0), EC 2.3.1.179, 2.3.1.41
   H+ + Myristoyl-ACP + Malonyl-acyl-carrierprotein- => CO2 + 3-oxohexadecanoyl-acp + ACP  (cytosol)
   Genes: sequence_2_485817_487370 or sequence_2_848265_849179 or sequence_2_850500_851165 or sequence_2_851196_852434

26. Dodecanoyl-[acyl-carrier protein]: malonyl-CoA C-acyltransferase(decarboxylating, oxoacyl- and enoyl-reducing and thioester-hydrolysing) (rxn05355_c0), EC 2.3.1.86, 2.3.1.85
   H+ + NADPH + (2E)-Dodecenoyl-[acp] => NADP + Dodecanoyl-ACP  (cytosol)
   Genes: sequence_2_850500_851165 or sequence_2_856911_857660

27. acyl-[acyl-carrier-protein]:NAD+ oxidoreductase (rxn05994_c0), EC 1.3.1.9
   H+ + NADH + trans-2,3-Dehydroacyl-[acyl-carrier protein] => NAD + Acyl-[acyl-carrier protein]  (cytosol)
   Genes: sequence_2_856908_857672

28. Acyl-[acyl-carrier protein]:NADP+ oxidoreductase (A-specific) (rxn05995_c0), EC 1.3.1.10, 1.3.1.104, 1.3.1.39
   H+ + NADPH + trans-2,3-Dehydroacyl-[acyl-carrier protein] => NADP + Acyl-[acyl-carrier protein]  (cytosol)
   Genes: sequence_2_856911_857660

29. (3R)-3-Hydroxypalmitoyl-[acyl-carrier protein] hydro-lyase (rxn06698_c0), EC 4.2.1.59, 4.2.1.58, 4.2.1.60, 4.2.1.61
   R-3-hydroxypalmitoyl-acyl-carrierprotein- <=> H2O + 2-Hexadecenoyl-[acyl-carrier protein]  (cytosol)

30. rxn07579 (rxn07579_c0), EC 1.3.1.9
   H+ + NADH + (2E)-Octadecenoyl-[acp] => NAD + Stearoyl-[acyl-carrier protein]  (cytosol)
   Genes: sequence_2_856908_857672

31. 3-hydroxyacyl-[acyl-carrier-protein] dehydratase (n-C12:1) (rxn07976_c0), EC 4.2.1.59, 4.2.1.58, 4.2.1.60, 4.2.1.61
   (R)-3-hydroxy-cis-dodec-5-enoyl-[acyl-carrier protein] => H2O + trans-3-cis-5-dodecenoyl-[acyl-carrier protein]  (cytosol)

32. enoyl-[acyl-carrier-protein] reductase (NADH) (n-C12:1) (rxn08386_c0), EC 1.3.1.9
   H+ + NADH + trans-3-cis-5-dodecenoyl-[acyl-carrier protein] <=> NAD + cis-dodec-5-enoyl-[acyl-carrier protein]  (cytosol)
   Genes: sequence_2_856908_857672

33. 3-oxoacyl-[acyl-carrier-protein] synthase (n-C14:1) (rxn07998_c0), EC 2.3.1.179, 2.3.1.41
   H+ + Malonyl-acyl-carrierprotein- + cis-dodec-5-enoyl-[acyl-carrier protein] => CO2 + ACP + 3-oxo-cis-myristol-7-eoyl-[acyl-carrier protein]  (cytosol)
   Genes: sequence_2_851196_852434

34. 3-hydroxyacyl-[acyl-carrier-protein] dehydratase (n-C14:1) (rxn07977_c0), EC 4.2.1.59, 4.2.1.58, 4.2.1.60, 4.2.1.61
   (R)-3-hydroxy-cis-myristol-7-eoyl-[acyl-carrier protein] => H2O + trans-3-cis-7-myristoleoyl-[acyl-carrier protein]  (cytosol)

35. enoyl-[acyl-carrier-protein] reductase (NADH) (n-C14:1) (rxn08390_c0), EC 1.3.1.9
   H+ + NADH + trans-3-cis-7-myristoleoyl-[acyl-carrier protein] <=> NAD + Tetradecenoyl-ACP  (cytosol)
   Genes: sequence_2_856908_857672

36. 3-oxoacyl-[acyl-carrier-protein] synthase (n-C16:1) (rxn08000_c0), EC 2.3.1.179, 2.3.1.41
   H+ + Malonyl-acyl-carrierprotein- + Tetradecenoyl-ACP => CO2 + ACP + 3-oxo-cis-palm-9-eoyl-[acyl-carrier protein]  (cytosol)
   Genes: sequence_2_851196_852434

37. 3-hydroxyacyl-[acyl-carrier-protein] dehydratase (n-C16:1) (rxn07978_c0), EC 4.2.1.59, 4.2.1.58, 4.2.1.60, 4.2.1.61
   (R)-3-hydroxy-cis-palm-9-eoyl-[acyl-carrier protein] => H2O + trans-3-cis-9-palmitoleoyl-[acyl-carrier protein]  (cytosol)

38. enoyl-[acyl-carrier-protein] reductase (NADH) (n-C16:1) (rxn08394_c0), EC 1.3.1.9
   H+ + NADH + trans-3-cis-9-palmitoleoyl-[acyl-carrier protein] <=> NAD + Hexadecenoyl-ACP  (cytosol)
   Genes: sequence_2_856908_857672

39. 3-oxoacyl-[acyl-carrier-protein] synthase (n-C18:1) (rxn08002_c0), EC 2.3.1.179, 2.3.1.41
   H+ + Malonyl-acyl-carrierprotein- + Hexadecenoyl-ACP => CO2 + ACP + 3-oxo-cis-vacc-11-enoyl-[acyl-carrier protein]  (cytosol)
   Genes: sequence_2_851196_852434

40. 3-hydroxyacyl-[acyl-carrier-protein] dehydratase (n-C18:0) (rxn07979_c0), EC 4.2.1.59, 4.2.1.58, 4.2.1.60, 4.2.1.61
   R-3-Hydroxyoctadecanoyl-acyl-carrierprotein- => H2O + trans-octadec-2-enoyl-[acyl-carrier protein]  (cytosol)

41. 3-hydroxyacyl-[acyl-carrier-protein] dehydratase (n-C18:1) (rxn07980_c0), EC 4.2.1.59, 4.2.1.58, 4.2.1.60, 4.2.1.61
   (R)-3-hydroxy-cis-vacc-11-enoyl-[acyl-carrier protein] => H2O + trans-3-cis-11-vacceoyl-[acyl-carrier protein]  (cytosol)

42. enoyl-[acyl-carrier-protein] reductase (NADH) (n-C18:1) (rxn08398_c0), EC 1.3.1.9
   H+ + NADH + trans-3-cis-11-vacceoyl-[acyl-carrier protein] <=> NAD + Octadecenoyl-ACP  (cytosol)
   Genes: sequence_2_856908_857672

43. 3-oxoacyl-[acyl-carrier-protein] synthase (n-C12:1) (rxn07997_c0), EC 2.3.1.179, 2.3.1.41
   H+ + Malonyl-acyl-carrierprotein- + cis-dec-3-enoyl-[acyl-carrier protein] => CO2 + ACP + 3-oxo-cis-dodec-5-enoyl-[acyl-carrier protein]  (cytosol)
   Genes: sequence_2_851196_852434

44. b-ketoacyl synthetase (Iso-C14:0) (rxn13667_c0), EC 2.3.1.179, 2.3.1.41
   12 H+ + 8 NADPH + 4 Malonyl-acyl-carrierprotein- + Iso-C6:0 ACP => 4 H2O + 4 CO2 + 8 NADP + 4 ACP + Iso-C14:0 ACP  (cytosol)
   Genes: sequence_2_851196_852434

45. b-ketoacyl synthetase (Iso-C15:0) (rxn13668_c0), EC 2.3.1.179, 2.3.1.41
   12 H+ + 8 NADPH + 4 Malonyl-acyl-carrierprotein- + Iso-C7:0 ACP => 4 H2O + 4 CO2 + 8 NADP + 4 ACP + iso-C15:0 ACP  (cytosol)
   Genes: sequence_2_851196_852434

46. b-ketoacyl synthetase (C15:0) (rxn13669_c0), EC 2.3.1.179, 2.3.1.41
   15 H+ + 10 NADPH + 5 Malonyl-acyl-carrierprotein- + Fatty Acid (n-C5:0 ACP) => 5 H2O + 5 CO2 + 10 NADP + 5 ACP + pentadecanoyl-ACP (n-C15:0ACP)  (cytosol)
   Genes: sequence_2_851196_852434

47. b-ketoacyl synthetase (Iso-C16:0) (rxn13671_c0), EC 2.3.1.179, 2.3.1.41
   15 H+ + 10 NADPH + 5 Malonyl-acyl-carrierprotein- + Iso-C6:0 ACP => 5 H2O + 5 CO2 + 10 NADP + 5 ACP + Iso-C16:0 ACP  (cytosol)
   Genes: sequence_2_851196_852434

48. b-ketoacyl synthetase (C17:0) (rxn13673_c0), EC 2.3.1.179, 2.3.1.41
   18 H+ + 12 NADPH + 6 Malonyl-acyl-carrierprotein- + Fatty Acid (n-C5:0 ACP) => 6 H2O + 6 CO2 + 12 NADP + 6 ACP + heptadecanoyl-ACP (n-C17:0ACP)  (cytosol)
   Genes: sequence_2_851196_852434

49. MALONYL-ACPDECARBOX-RXN (rxn27984_c0), EC 2.3.1.179, 2.3.1.41
   H+ + Malonyl-acyl-carrierprotein- => CO2 + Acetyl-ACP  (cytosol)
   Genes: sequence_2_851196_852434

50. Acyl-[acyl-carrier-protein]:malonyl-[acyl-carrier-protein] C-acyltransferase (decarboxylating) (rxn05347_c0), EC 2.3.1.179, 2.3.1.41
   H+ + Malonyl-acyl-carrierprotein- + Acetyl-ACP => CO2 + Acetoacetyl-ACP + ACP  (cytosol)
   Genes: sequence_2_485817_487370 or sequence_2_848265_849179 or sequence_2_850500_851165 or sequence_2_851196_852434

Genes: sequence_2_485817_487370, sequence_2_850500_851165, sequence_2_856908_857672, sequence_2_848265_849179, sequence_2_851196_852434, sequence_2_856911_857660